bin_197 (David-Lee86/min-com-choc): thiamine diphosphate biosynthesis III (Staphylococcus)
Organism: an organism or community that the file does not name
3 reactions and 3 genes.

1. 2-methyl-4-amino-5-hydroxymethylpyrimidine-diphosphate:2-(2-carboxy-4-methylthiazol-5-yl)ethyl phosphate 2-methyl-4-aminopyrimidine-5-methenyltransferase
   2-(2-carboxy-4-methylthiazol-5-yl)ethyl phosphate + 4-amino-2-methyl-5-(diphosphooxymethyl)pyrimidine + 2 H+ -> thiamine phosphate + CO2 + diphosphate  (cytosol)
   Genes: bin_197_contig2_407963_408616_-

2. acid phosphatase
   thiamine phosphate + H2O -> thiamine + phosphate  (cytosol)
   Genes: bin_197_contig3_114400_115296_+

3. ATP:thiamin pyrophosphotransferase
   thiamine + ATP -> H+ + thiamine diphosphate + AMP  (cytosol)
   Genes: bin_197_contig3_115959_116618_+